Selenocompound metabolism in Clostridioides difficile
Subsystem of 1496.897 (emmamglass/PATHGENN), a genome-scale metabolic model of Clostridioides difficile. It holds 8 reactions and 26 genes.
The model file names no subsystems; reactions are grouped by the subsystem or pathway that their identifiers have in BiGG, VMH, KEGG or MetaCyc, so a group may be only a fragment of its pathway.
Gene identifiers with a prefix, such as dvn:HQ394_03370, appear to be sequence matches in KEGG and can belong to other species.

1. ATP:selenate adenylyltransferase, EC 2.7.7.4
   Selenate + ATP ⇌ PPi + Adenylylselenate  (cytosol)
   Genes: dvn:HQ394_03370 or cace:CACET_c13400 or age:AA314_06455 or azz:DEW08_13305 or siw:GH266_22410 or ebi:EbC_35320

2. Selenocystathionine L-homocysteine-lyase (deaminating), EC 4.4.1.8
   Selenocystathionine + H2O ⇌ NH3 + Pyruvate + Selenohomocysteine  (cytosol)
   Genes: cdc:CD196_2817 or cdf:CD630_34410 or cdc:CD196_1806 or cdf:CD630_26960 or cdf:CD630_27330 or cdc:CD196_2330 or fpe:Ferpe_0257

3. 5-methyltetrahydropteroyltri-L-glutamate:L-selenohomocysteine Se-methyltransferase, EC 2.1.1.13, 2.1.1.14
   5-Methyltetrahydropteroyltri-L-glutamate + Selenohomocysteine ⇌ Tetrahydropteroyltri-L-glutamate + Selenomethionine  (cytosol)
   Genes: cdf:CD630_35960 or eel:EUBELI_01383

4. Selenomethionine methanethiol-lyase (deaminating), EC 4.4.1.1, 4.4.1.11
   Selenomethionine + H2O ⇌ Methaneselenol + NH3 + 2-Oxobutyrate  (cytosol)
   Genes: cdf:CD630_35770 or cbi:CLJ_B0032

5. methaneselenol:NADP+ oxidoreductase, EC 1.8.1.9
   Methylselenic acid + 2 NADPH + 3 H+ ⇌ 2 H2O + 2 NADP + Methaneselenol  (cytosol)
   Genes: cdf:CD630_23560 or chy:CHY_0560 or mcht:MCHIJ_41150 or cdf:CD630_21170 or pdc:CDIF630_01876 or mkr:MKOR_10210

6. Hydrogen selenide:NADP+ oxidoreductase, EC 1.8.1.-, 1.8.1.9
   Selenite + 3 NADPH + 4 H+ ⇌ Selenide + 3 H2O + 3 NADP  (cytosol)
   Genes: cdf:CD630_23560 or chy:CHY_0560 or mcht:MCHIJ_41150 or cdf:CD630_21170 or pdc:CDIF630_01876 or mkr:MKOR_10210

7. Selenide,Water Dikinase, EC 2.7.9.3
   H2O + ATP + Selenide ⇌ Phosphate + AMP + H+ + Selenophosphate  (cytosol)
   Genes: cdf:CD630_24960

8. Selenocysteine synthase, EC 2.9.1.1
   Selenophosphate + L-Seryl-tRNA(Sec) ⇌ L-Selenocysteinyl-tRNA(Sec) + Phosphate + 2 H+  (cytosol)
   Genes: cdf:CD630_36420 or pdc:CDIF630_02742